YL27 (AGStecher/OMM12-Resource): MUC-GLYCAN DEG
Organism: an organism or community that the file does not name
74 reactions and 9 genes.

- H2O + Chitobiose => 2 N-Acetyl-D-glucosamine in the cytosol. chitobiose N-acetylglucosaminohydrolase (EC 3.2.1.52, 3.2.1.29, 3.2.1.30), encoded by QQR08877_1 or QQR09229_1 or QQR09888_1.
- H2O + Galactosylglycerol => Glycerol + Galactose in the cytosol. Galactosylglycerol galactohydrolase (EC 3.2.1.22), encoded by QQR08228_1 or QQR09088_1 or QQR09367_1.
- H2O + Galactinol => Galactose + L-Inositol in the cytosol. 3-O-alpha-D-Galactosyl-1D-myo-inositol galactohydrolase (EC 3.2.1.22), encoded by QQR08228_1 or QQR09088_1 or QQR09367_1.
- H2O + Epimelibiose => Galactose + D-Mannose in the cytosol. Epimelibiose galactohydrolase (EC 3.2.1.22), encoded by QQR08228_1 or QQR09088_1 or QQR09367_1.
- H2O + Lactose-6-phosphate => Phosphate + LACT in the cytosol. glycosyl hydrolase family 35 protein (EC 3.2.1.23), encoded by QQR08055_1.
- H2O + LACT => D-Glucose + Galactose in the cytosol. Lactose galactohydrolase (EC 3.2.1.108), encoded by QQR08055_1.
- H2O + LACT => Galactose + ALPHA-D-GLUCOSE in the cytosol. Lactose galactohydrolase (EC 3.2.1.108), encoded by QQR08055_1.
- H2O + Melibiitol => Sorbitol + Galactose in the cytosol. Melibiitol galactohydrolase (EC 3.2.1.22), encoded by QQR08228_1 or QQR09088_1 or QQR09367_1.
- H2O + Stachyose => Galactose + Melitose in the cytosol. a-galactosidase (stachyose) (EC 3.2.1.22), encoded by QQR08228_1 or QQR09088_1 or QQR09367_1.
- H2O + Melitose => Sucrose + Galactose in the cytosol. Raffinose galactohydrolase (EC 3.2.1.22), encoded by QQR08228_1 or QQR09088_1 or QQR09367_1.
- H2O + Melitose => Sucrose + beta D-Galactose in the cytosol. Raffinose galactohydrolase (EC 3.2.1.22), encoded by QQR08228_1 or QQR09088_1 or QQR09367_1.
- H2O + Melitose => Sucrose + alpha-D-Galactose in the cytosol. Raffinose galactohydrolase (EC 3.2.1.22), encoded by QQR08228_1 or QQR09088_1 or QQR09367_1.
- H2O + GM4 => Neu5Ac + Cerebroside in the cytosol. Acylneuraminyl hydrolase (EC 3.2.1.18), encoded by QQR08560_1.
- H2O + Digalactosylceramide <=> Cerebroside + Galactose in the cytosol. alpha-galactosidase, putative / melibiase, putative / alpha-D-galactoside galactohydrolase, putative (EC 3.2.1.22), encoded by QQR08228_1 or QQR09088_1 or QQR09367_1.
- H2O + DGDG <=> Galactose + MGDG in the cytosol. alpha-galactosidase, putative / melibiase, putative / alpha-D-galactoside galactohydrolase, putative (EC 3.2.1.22), encoded by QQR08228_1 or QQR09088_1 or QQR09367_1.
- H2O + GM1 <=> Galactose + GM2 in the cytosol. glycosyl hydrolase family 35 protein (EC 3.2.1.23), encoded by QQR08055_1.
- H2O + GM2 => N-Acetyl-D-chondrosamine + GM3 in the cytosol. N-Acetyl-D-galactosaminyl-(N-acetylneuraminyl)-D-galactosyl-D- glucosylceramide N-acetylhexosaminohydrolase (EC 3.2.1.52, 3.2.1.29, 3.2.1.30), encoded by QQR08877_1 or QQR09229_1 or QQR09888_1.
- H2O + GM3 => Neu5Ac + LacCer in the cytosol. rxn06394 (EC 3.2.1.18), encoded by QQR08560_1.
- H2O + LacCer => beta D-Galactose + Glucocerebroside in the cytosol. beta-D-Galactosyl-1,4-beta-D-glucosylceramide galactohydrolase (EC 3.2.1.23), encoded by QQR08055_1.
- H2O + LacCer => Galactose + Glucocerebroside in the cytosol. beta-D-Galactosyl-1,4-beta-D-glucosylceramide galactohydrolase (EC 3.2.1.23), encoded by QQR08055_1.
- H2O + LacCer => Glucocerebroside + alpha-D-Galactose in the cytosol. R06099 (EC 3.2.1.23), encoded by QQR08055_1.
- H2O + GM3 => LacCer + 5-acetamido-3,5-dideoxy-D-glycero-alpha-D-galacto-non-2-ulopyranosonate in the cytosol. R03491 (EC 3.2.1.18), encoded by QQR08560_1.
- H2O + GM3 => LacCer + 5-acetamido-3,5-dideoxy-D-glycero-beta-D-galacto-non-2-ulopyranosonate in the cytosol. R03491 (EC 3.2.1.18), encoded by QQR08560_1.
- H2O + GM2 => Neu5Ac + GA2 in the cytosol. rxn06752 (EC 3.2.1.18), encoded by QQR08560_1.
- H2O + GA2 => LacCer + N-Acetyl-D-chondrosamine in the cytosol. beta-D-Galactosyl-1,4-beta-D-glucosylceramide N-acetylhexosaminohydrolase (EC 3.2.1.52, 3.2.1.29, 3.2.1.30), encoded by QQR08877_1 or QQR09229_1 or QQR09888_1.
- H2O + GA2 => LacCer + N-Acetyl-beta-D-galactosamine in the cytosol. beta-D-Galactosyl-1,4-beta-D-glucosylceramide N-acetylhexosaminohydrolase (EC 3.2.1.52, 3.2.1.29, 3.2.1.30), encoded by QQR08877_1 or QQR09229_1 or QQR09888_1.
- H2O + GM2 => GM3 + N-Acetyl-beta-D-galactosamine in the cytosol. N-Acetyl-D-galactosaminyl-(N-acetylneuraminyl)-D-galactosyl-D- glucosylceramide N-acetylhexosaminohydrolase (EC 3.2.1.52, 3.2.1.29, 3.2.1.30), encoded by QQR08877_1 or QQR09229_1 or QQR09888_1.
- H2O + GM2 => GA2 + 5-acetamido-3,5-dideoxy-D-glycero-alpha-D-galacto-non-2-ulopyranosonate in the cytosol. R04634 (EC 3.2.1.18), encoded by QQR08560_1.
- H2O + GM2 => GA2 + 5-acetamido-3,5-dideoxy-D-glycero-beta-D-galacto-non-2-ulopyranosonate in the cytosol. R04634 (EC 3.2.1.18), encoded by QQR08560_1.
- H2O + Globoside => N-Acetyl-D-chondrosamine + Trihexosylceramide in the cytosol. Trihexosylceramide N-acetylhexosaminohydrolase (EC 3.2.1.52, 3.2.1.29, 3.2.1.30), encoded by QQR08877_1 or QQR09229_1 or QQR09888_1.
- H2O + D-Galactosyl-3-(N-acetyl-beta-D-galactosaminyl)-L-serine => L-Serine + D-Galactosyl-3-N-acetyl-beta-D-galactosamine in the cytosol. peptide-D-galactosyl-N-acetyl-alpha-D-galactosaminyl-L-serine D-galactosyl-N-acetyl-galactosaminohydrolase (EC 3.2.1.97, 3.2.1.110), no gene assigned.
- H2O + 3-Ketolactose => beta-D-Glucose + 3-Keto-beta-D-galactose in the cytosol. 3-Ketolactose galactohydrolase (EC 3.2.1.23), encoded by QQR08055_1.
- H2O + GA1 => Galactose + GA2 in the cytosol. Gal-beta1->3GalNAc-beta1->4Gal-beta1->4Glc-beta1->1'Cer galactohydrolase (EC 3.2.1.23), encoded by QQR08055_1.
- H2O + GQ1 => Neu5Ac + GT1b in the cytosol. Acylneuraminyl hydrolase (EC 3.2.1.18), encoded by QQR08560_1.
- H2O + GT1b => Neu5Ac + GD1b in the cytosol. rxn03467 (EC 3.2.1.18), encoded by QQR08560_1.
- H2O + GT1b => GD1b + 5-acetamido-3,5-dideoxy-D-glycero-alpha-D-galacto-non-2-ulopyranosonate in the cytosol. R05117 (EC 3.2.1.18), encoded by QQR08560_1.
- H2O + GT1b => GD1b + 5-acetamido-3,5-dideoxy-D-glycero-beta-D-galacto-non-2-ulopyranosonate in the cytosol. R05117 (EC 3.2.1.18), encoded by QQR08560_1.
- H2O + Manninotriose => Galactose + Melibiose in the cytosol. rxn03838 (EC 3.2.1.22), encoded by QQR08228_1 or QQR09088_1 or QQR09367_1.
- H2O + Melibiose => D-Glucose + Galactose in the cytosol. melibiose galactohydrolase (EC 3.2.1.22), encoded by QQR08228_1 or QQR09088_1 or QQR09367_1.
- H2O + Melibiose => beta-D-Glucose + alpha-D-Galactose in the cytosol. alpha-D-galactosidase (EC 3.2.1.22), encoded by QQR08228_1 or QQR09088_1 or QQR09367_1.
- H2O + Melibiose => ALPHA-D-GLUCOSE + alpha-D-Galactose in the cytosol. melibiose galactohydrolase (EC 3.2.1.22), encoded by QQR08228_1 or QQR09088_1 or QQR09367_1.
- H2O + GD1a => Neu5Ac + GM1 in the cytosol. rxn06760 (EC 3.2.1.18), encoded by QQR08560_1.
- H2O + GM1 => Galactose + GM2 in the cytosol. D-Galactosyl-N-acetyl-D-galactosaminyl-(N-acetylneuraminyl)-D- galactosyl-D-glucosylceramide galactohydrolase (EC 3.2.1.23), encoded by QQR08055_1.
- H2O + GM1 => beta D-Galactose + GM2 in the cytosol. D-Galactosyl-N-acetyl-D-galactosaminyl-(N-acetylneuraminyl)-D- galactosyl-D-glucosylceramide galactohydrolase (EC 3.2.1.23), encoded by QQR08055_1.
- H2O + GM1 => GM2 + alpha-D-Galactose in the cytosol. D-Galactosyl-N-acetyl-D-galactosaminyl-(N-acetylneuraminyl)-D- galactosyl-D-glucosylceramide galactohydrolase (EC 3.2.1.23), encoded by QQR08055_1.
- H2O + Digalactosylceramide => Galactose + Cerebroside in the cytosol. Digalactosylceramide galactohydrolase (EC 3.2.1.22), encoded by QQR08228_1 or QQR09088_1 or QQR09367_1.
- H2O + DGDG => Galactose + MGDG in the cytosol. Digalactosyl-diacylglycerol galactohydrolase (EC 3.2.1.22), encoded by QQR08228_1 or QQR09088_1 or QQR09367_1.
- H2O + Chitobiose => 2 N-Acetyl-beta-D-glucosamine in the cytosol. chitobiose N-acetylglucosaminohydrolase (EC 3.2.1.52, 3.2.1.29, 3.2.1.30), encoded by QQR08877_1 or QQR09229_1 or QQR09888_1.
- H2O + Galactosylglycerol => Glycerol + beta D-Galactose in the cytosol. Galactosylglycerol galactohydrolase (EC 3.2.1.22), encoded by QQR08228_1 or QQR09088_1 or QQR09367_1.
- H2O + Galactosylglycerol => Glycerol + alpha-D-Galactose in the cytosol. Galactosylglycerol galactohydrolase (EC 3.2.1.22), encoded by QQR08228_1 or QQR09088_1 or QQR09367_1.
- H2O + Galactinol => L-Inositol + beta D-Galactose in the cytosol. 1-alpha-D-Galactosyl-myo-inositol galactohydrolase (EC 3.2.1.22), encoded by QQR08228_1 or QQR09088_1 or QQR09367_1.
- H2O + Galactinol => L-Inositol + alpha-D-Galactose in the cytosol. 1-alpha-D-Galactosyl-myo-inositol galactohydrolase (EC 3.2.1.22), encoded by QQR08228_1 or QQR09088_1 or QQR09367_1.
- H2O + Epimelibiose => alpha-D-Galactose + ALPHA-D-MANNOSE in the cytosol. Epimelibiose galactohydrolase (EC 3.2.1.22), encoded by QQR08228_1 or QQR09088_1 or QQR09367_1.
- H2O + Melibiitol => Sorbitol + beta D-Galactose in the cytosol. Melibiitol galactohydrolase (EC 3.2.1.22), encoded by QQR08228_1 or QQR09088_1 or QQR09367_1.
- H2O + Melibiitol => Sorbitol + alpha-D-Galactose in the cytosol. Melibiitol galactohydrolase (EC 3.2.1.22), encoded by QQR08228_1 or QQR09088_1 or QQR09367_1.
- H2O + Stachyose => Melitose + beta D-Galactose in the cytosol. R03634 (EC 3.2.1.22), encoded by QQR08228_1 or QQR09088_1 or QQR09367_1.
- H2O + Stachyose => Melitose + alpha-D-Galactose in the cytosol. R03634 (EC 3.2.1.22), encoded by QQR08228_1 or QQR09088_1 or QQR09367_1.
- H2O + GM4 => Cerebroside + 5-acetamido-3,5-dideoxy-D-glycero-alpha-D-galacto-non-2-ulopyranosonate in the cytosol. Acylneuraminyl hydrolase (EC 3.2.1.18), encoded by QQR08560_1.
- H2O + GM4 => Cerebroside + 5-acetamido-3,5-dideoxy-D-glycero-beta-D-galacto-non-2-ulopyranosonate in the cytosol. Acylneuraminyl hydrolase (EC 3.2.1.18), encoded by QQR08560_1.
- H2O + Digalactosylceramide => beta D-Galactose + Cerebroside in the cytosol. Digalactosylceramide galactohydrolase (EC 3.2.1.22), encoded by QQR08228_1 or QQR09088_1 or QQR09367_1.
- H2O + Digalactosylceramide => Cerebroside + alpha-D-Galactose in the cytosol. Digalactosylceramide galactohydrolase (EC 3.2.1.22), encoded by QQR08228_1 or QQR09088_1 or QQR09367_1.
- H2O + Globoside => Trihexosylceramide + N-Acetyl-beta-D-galactosamine in the cytosol. Trihexosylceramide N-acetylhexosaminohydrolase (EC 3.2.1.52, 3.2.1.29, 3.2.1.30), encoded by QQR08877_1 or QQR09229_1 or QQR09888_1.
- H2O + 2,3-Di-O-acyl-1-O-(6-O-alpha-D-galactosyl-beta-D-galactosyl)-D- glycerol => beta D-Galactose + MGDG in the cytosol. Digalactosyl-diacylglycerol galactohydrolase (EC 3.2.1.22), encoded by QQR08228_1 or QQR09088_1 or QQR09367_1.
- H2O + 2,3-Di-O-acyl-1-O-(6-O-alpha-D-galactosyl-beta-D-galactosyl)-D- glycerol => MGDG + alpha-D-Galactose in the cytosol. Digalactosyl-diacylglycerol galactohydrolase (EC 3.2.1.22), encoded by QQR08228_1 or QQR09088_1 or QQR09367_1.
- H2O + GD1a => GM1 + 5-acetamido-3,5-dideoxy-D-glycero-alpha-D-galacto-non-2-ulopyranosonate in the cytosol. R04650 (EC 3.2.1.18), encoded by QQR08560_1.
- H2O + GD1a => GM1 + 5-acetamido-3,5-dideoxy-D-glycero-beta-D-galacto-non-2-ulopyranosonate in the cytosol. R04650 (EC 3.2.1.18), encoded by QQR08560_1.
- H2O + GA1 => beta D-Galactose + GA2 in the cytosol. Gal-beta1->3GalNAc-beta1->4Gal-beta1->4Glc-beta1->1'Cer galactohydrolase (EC 3.2.1.23), encoded by QQR08055_1.
- H2O + GA1 => GA2 + alpha-D-Galactose in the cytosol. Gal-beta1->3GalNAc-beta1->4Gal-beta1->4Glc-beta1->1'Cer galactohydrolase (EC 3.2.1.23), encoded by QQR08055_1.
- H2O + GQ1 => GT1b + 5-acetamido-3,5-dideoxy-D-glycero-alpha-D-galacto-non-2-ulopyranosonate in the cytosol. Acylneuraminyl hydrolase (EC 3.2.1.18), encoded by QQR08560_1.
- H2O + GQ1 => GT1b + 5-acetamido-3,5-dideoxy-D-glycero-beta-D-galacto-non-2-ulopyranosonate in the cytosol. Acylneuraminyl hydrolase (EC 3.2.1.18), encoded by QQR08560_1.
- H2O + Manninotriose => Melibiose + alpha-D-Galactose in the cytosol. R05549 (EC 3.2.1.22), encoded by QQR08228_1 or QQR09088_1 or QQR09367_1.
- H2O + N-Acetyl-beta-D-glucosaminyl-1,6-(N-acetyl-beta-D-glucosaminyl-1,3)- N-acetyl-D-galactosaminyl-R => N-Acetyl-beta-D-glucosaminyl-1,3-N-acetyl-D-galactosaminyl-R + N-Acetyl-D-glucosamine in the extracellular space. N-acetylglucosaminidase, extracellular (EC 3.2.1.49), encoded by QQR08161_1.
- H2O + N-Acetyl-beta-D-glucosaminyl-1,3-N-acetyl-D-galactosaminyl-R => N-Acetyl-D-glucosamine + -[GalNAc(alpha1->O)]Ser- in the extracellular space. N-acetylglucosaminidase, extracellular (EC 3.2.1.49), encoded by QQR08161_1.
- H2O + -[GalNAc(alpha1->O)]Ser- => N-Acetyl-D-chondrosamine + Protein-Linked Serine Or Threonine Residue (O-Glycosylation Site)-e0 in the extracellular space. N-acetylglucosaminidase, extracellular (EC 3.2.1.49), encoded by QQR08161_1.